A KEGG organism pathway
Organism: Alteromonas mediterranea U4 (Prokaryotes > Bacteria > other Gammaproteobacteria > Alteromonas) (part 3 of 8)
Projected from a reference pathway through KEGG orthologs, so not all of it need apply to this organism.

Reaction sequence 20:
6) UDP-N-acetyl-3-(1-carboxyvinyl)-D-glucosamine <=> UDP-N-acetylmuramate. UDP-N-acetylmuramate + NAD+ <=> UDP-N-acetyl-3-(1-carboxyvinyl)-D-glucosamine + NADH + H+ (R03191, EC 1.3.1.98). Catalysed by UDP-N-acetylmuramate dehydrogenase: I607_07540, I607_16605. Alternatively: UDP-N-acetylmuramate + NADP+ <=> UDP-N-acetyl-3-(1-carboxyvinyl)-D-glucosamine + NADPH + H+ (R03192, EC 1.3.1.98). Catalysed by UDP-N-acetylmuramate dehydrogenase: I607_07540, I607_16605.

Reaction sequence 21:
1) Chorismate <=> Anthranilate. Chorismate + Ammonia <=> Anthranilate + Pyruvate + H2O (R00985, EC 4.1.3.27). Catalysed by anthranilate synthase component I: I607_06605; anthranilate synthase component II: I607_06600. Alternatively: Chorismate + L-Glutamine <=> Anthranilate + Pyruvate + L-Glutamate (R00986, EC 4.1.3.27). Catalysed by anthranilate synthase component I: I607_06605; anthranilate synthase component II: I607_06600.
2) Anthranilate <=> N-(5-Phospho-D-ribosyl)anthranilate. N-(5-Phospho-D-ribosyl)anthranilate + Diphosphate <=> Anthranilate + 5-Phospho-alpha-D-ribose 1-diphosphate (R01073, EC 2.4.2.18). Catalysed by anthranilate phosphoribosyltransferase: I607_06595.
3) N-(5-Phospho-D-ribosyl)anthranilate <=> 1-(2-Carboxyphenylamino)-1-deoxy-D-ribulose 5-phosphate (R03509, EC 5.3.1.24). Catalysed by indole-3-glycerol phosphate synthase / phosphoribosylanthranilate isomerase: I607_06590.
4) 1-(2-Carboxyphenylamino)-1-deoxy-D-ribulose 5-phosphate <=> Indoleglycerol phosphate. 1-(2-Carboxyphenylamino)-1-deoxy-D-ribulose 5-phosphate <=> Indoleglycerol phosphate + CO2 + H2O (R03508, EC 4.1.1.48). Catalysed by indole-3-glycerol phosphate synthase / phosphoribosylanthranilate isomerase: I607_06590.
5) Indoleglycerol phosphate <=> L-Tryptophan. L-Serine + Indoleglycerol phosphate <=> L-Tryptophan + D-Glyceraldehyde 3-phosphate + H2O (R02722, EC 4.2.1.20). Catalysed by tryptophan synthase alpha chain: I607_06580; tryptophan synthase beta chain: I607_06585.

Reaction sequence 22:
1) Acetyl-CoA + Oxaloacetate <=> Citrate. Reaction R00351 (I607_09120, I607_14925), as in step 1 of reaction sequence 3.
2) Citrate <=> cis-Aconitate. Reaction R01325 (I607_01960, I607_03520, I607_03550), as in step 2 of reaction sequence 3.
3) cis-Aconitate <=> Isocitrate. Reaction R01900 (I607_01960, I607_03520, I607_03550), as in step 2 of reaction sequence 3.
4) Isocitrate <=> Glyoxylate. Isocitrate <=> Succinate + Glyoxylate (R00479, EC 4.1.3.1). Catalysed by isocitrate/methylisocitrate lyase: I607_13185.
5) Acetyl-CoA + Glyoxylate <=> (S)-Malate. (S)-Malate + CoA <=> Acetyl-CoA + H2O + Glyoxylate (R00472, EC 2.3.3.9). Catalysed by malate synthase: I607_13195.
6) (S)-Malate <=> Oxaloacetate. Reaction R00342 (I607_16440), as in step 10 of reaction sequence 3.

Reaction sequence 23:
1) L-Aspartate <=> 4-Phospho-L-aspartate. Reaction R00480 (I607_03560, thrA), as in step 1 of reaction sequence 10.
2) 4-Phospho-L-aspartate <=> L-Aspartate 4-semialdehyde. Reaction R02291 (I607_06260, I607_11940), as in step 2 of reaction sequence 10.
3) L-Aspartate 4-semialdehyde <=> L-Homoserine. L-Homoserine + NAD+ <=> L-Aspartate 4-semialdehyde + NADH + H+ (R01773, EC 1.1.1.3). Catalysed by bifunctional aspartokinase / homoserine dehydrogenase 1: thrA. Alternatively: L-Homoserine + NADP+ <=> L-Aspartate 4-semialdehyde + NADPH + H+ (R01775, EC 1.1.1.3). Catalysed by bifunctional aspartokinase / homoserine dehydrogenase 1: thrA.
4) L-Homoserine <=> O-Phospho-L-homoserine. ATP + L-Homoserine <=> ADP + O-Phospho-L-homoserine (R01771, EC 2.7.1.39). Catalysed by homoserine kinase: I607_14715.
5) O-Phospho-L-homoserine <=> L-Threonine. O-Phospho-L-homoserine + H2O <=> L-Threonine + Orthophosphate (R01466, EC 4.2.3.1). Catalysed by threonine synthase: I607_14710.

Reaction sequence 24:
1) IMP <=> Xanthosine 5'-phosphate. IMP + NAD+ + H2O <=> Xanthosine 5'-phosphate + NADH + H+ (R01130, EC 1.1.1.205). Catalysed by IMP dehydrogenase: I607_12940.
2) Xanthosine 5'-phosphate <=> GMP. ATP + Xanthosine 5'-phosphate + Ammonia <=> AMP + Diphosphate + GMP (R01230, EC 6.3.5.2). Catalysed by GMP synthase (glutamine-hydrolysing): guaA (I607_12935). Alternatively: ATP + Xanthosine 5'-phosphate + L-Glutamine + H2O <=> AMP + Diphosphate + GMP + L-Glutamate (R01231, EC 6.3.5.2). Catalysed by GMP synthase (glutamine-hydrolysing): guaA.
3) GMP <=> GDP. ATP + GMP <=> ADP + GDP (R00332, EC 2.7.4.8). Catalysed by guanylate kinase: gmk (I607_00660).
4) GDP <=> GTP. ATP + GDP <=> ADP + GTP (R00330, EC 2.7.4.6). Catalysed by nucleoside-diphosphate kinase: I607_13000.

Reaction sequence 25:
1) UMP <=> UDP. ATP + UMP <=> ADP + UDP (R00158, EC 2.7.4.22). Catalysed by uridylate kinase: pyrH (I607_04605).
2) UDP <=> UTP. ATP + UDP <=> ADP + UTP (R00156, EC 2.7.4.6). Catalysed by nucleoside-diphosphate kinase: I607_13000.
3) UTP <=> CTP. ATP + UTP + Ammonia <=> ADP + Orthophosphate + CTP (R00571, EC 6.3.4.2). Catalysed by CTP synthase: pyrG (I607_04350). Alternatively: ATP + UTP + L-Glutamine + H2O <=> ADP + Orthophosphate + CTP + L-Glutamate (R00573, EC 6.3.4.2). Catalysed by CTP synthase: pyrG.
4) CTP <=> CDP. ATP + CDP <=> ADP + CTP (R00570, EC 2.7.4.6). Catalysed by nucleoside-diphosphate kinase: I607_13000.

Reaction sequence 26:
1) D-Glucuronate <=> D-Fructuronate (R01482, EC 5.3.1.12). Catalysed by glucuronate isomerase: I607_11615.
2) D-Fructuronate <=> D-Mannonate. D-Mannonate + NAD+ <=> D-Fructuronate + NADH + H+ (R02454, EC 1.1.1.57). Catalysed by fructuronate reductase: I607_11620.
3) D-Mannonate <=> 2-Dehydro-3-deoxy-D-gluconate. D-Mannonate <=> 2-Dehydro-3-deoxy-D-gluconate + H2O (R05606, EC 4.2.1.8). Catalysed by mannonate dehydratase: I607_15380.
4) 2-Dehydro-3-deoxy-D-gluconate <=> 2-Dehydro-3-deoxy-6-phospho-D-gluconate. ATP + 2-Dehydro-3-deoxy-D-gluconate <=> ADP + 2-Dehydro-3-deoxy-6-phospho-D-gluconate (R01541, EC 2.7.1.45). Catalysed by 2-dehydro-3-deoxygluconokinase: I607_11630, I607_15835.
5) 2-Dehydro-3-deoxy-6-phospho-D-gluconate <=> Pyruvate + D-Glyceraldehyde 3-phosphate. 2-Dehydro-3-deoxy-6-phospho-D-gluconate <=> D-Glyceraldehyde 3-phosphate + Pyruvate (R05605, EC 4.1.2.14). Catalysed by 2-dehydro-3-deoxyphosphogluconate aldolase / (4S)-4-hydroxy-2-oxoglutarate aldolase: I607_11470, I607_11625, I607_15830.

Reaction sequence 27:
1) L-Aspartate <=> Iminoaspartate. L-Aspartate + Oxygen <=> Iminoaspartate + Hydrogen peroxide (R00481, EC 1.4.3.16). Catalysed by L-aspartate oxidase: I607_12680.
2) Iminoaspartate <=> Quinolinate. Quinolinate + 2 H2O + Orthophosphate <=> Iminoaspartate + Glycerone phosphate (R04292, EC 2.5.1.72). Catalysed by quinolinate synthase: I607_06235.
3) Quinolinate <=> Nicotinate D-ribonucleotide. Nicotinate D-ribonucleotide + Diphosphate + CO2 <=> Quinolinate + 5-Phospho-alpha-D-ribose 1-diphosphate (R03348, EC 2.4.2.19). Catalysed by nicotinate-nucleotide pyrophosphorylase (carboxylating): I607_14315.
4) Nicotinate D-ribonucleotide <=> Deamino-NAD+. ATP + Nicotinate D-ribonucleotide <=> Diphosphate + Deamino-NAD+ (R03005, EC 2.7.7.18). Catalysed by nicotinate-nucleotide adenylyltransferase: I607_08645.
5) Deamino-NAD+ <=> NAD+. ATP + Deamino-NAD+ + Ammonia <=> AMP + Diphosphate + NAD+ (R00189, EC 6.3.1.5). Catalysed by NAD+ synthase: nadE (I607_12715).

Reaction sequence 28:
1) Pantothenate <=> D-4'-Phosphopantothenate. ATP + Pantothenate <=> ADP + D-4'-Phosphopantothenate (R03018, EC 2.7.1.33). Catalysed by type III pantothenate kinase: I607_16595.
2) D-4'-Phosphopantothenate <=> (R)-4'-Phosphopantothenoyl-L-cysteine. CTP + D-4'-Phosphopantothenate + L-Cysteine <=> CMP + Diphosphate + (R)-4'-Phosphopantothenoyl-L-cysteine (R04231, EC 6.3.2.5). Catalysed by phosphopantothenoylcysteine decarboxylase / phosphopantothenate---cysteine ligase: I607_00220.
3) (R)-4'-Phosphopantothenoyl-L-cysteine <=> Pantetheine 4'-phosphate. (R)-4'-Phosphopantothenoyl-L-cysteine <=> Pantetheine 4'-phosphate + CO2 (R03269, EC 4.1.1.36). Catalysed by phosphopantothenoylcysteine decarboxylase / phosphopantothenate---cysteine ligase: I607_00220.
4) Pantetheine 4'-phosphate <=> Dephospho-CoA. ATP + Pantetheine 4'-phosphate <=> Diphosphate + Dephospho-CoA (R03035, EC 2.7.7.3). Catalysed by pantetheine-phosphate adenylyltransferase: coaD (I607_00270).
5) Dephospho-CoA <=> CoA. ATP + Dephospho-CoA <=> ADP + CoA (R00130, EC 2.7.1.24). Catalysed by dephospho-CoA kinase: coaE (I607_14335).

Reaction sequence 29:
1) Pimeloyl-[acyl-carrier protein] <=> 8-Amino-7-oxononanoate. Pimeloyl-[acyl-carrier protein] + L-Alanine <=> 8-Amino-7-oxononanoate + Acyl-carrier protein + CO2 (R10124, EC 2.3.1.47). Catalysed by 8-amino-7-oxononanoate synthase: I607_06420.
2) New starting compound: Pimeloyl-CoA <=> 8-Amino-7-oxononanoate. Pimeloyl-CoA + L-Alanine <=> 8-Amino-7-oxononanoate + CoA + CO2 (R03210, EC 2.3.1.47). Catalysed by 8-amino-7-oxononanoate synthase: I607_06420.
3) 8-Amino-7-oxononanoate <=> 7,8-Diaminononanoate. S-Adenosyl-L-methionine + 8-Amino-7-oxononanoate <=> S-Adenosyl-4-methylthio-2-oxobutanoate + 7,8-Diaminononanoate (R03231, EC 2.6.1.62). Catalysed by adenosylmethionine---8-amino-7-oxononanoate aminotransferase: I607_06410.
4) 7,8-Diaminononanoate <=> Dethiobiotin. ATP + 7,8-Diaminononanoate + CO2 <=> ADP + Orthophosphate + Dethiobiotin (R03182, EC 6.3.3.3). Catalysed by dethiobiotin synthetase: I607_06430.
5) Dethiobiotin <=> Biotin. Dethiobiotin + Sulfur donor + 2 S-Adenosyl-L-methionine + 2 e- + 2 H+ <=> Biotin + 2 L-Methionine + 2 5'-Deoxyadenosine (R01078, EC 2.8.1.6). Catalysed by biotin synthase: I607_06415.

Reaction sequence 30:
1) GTP <=> (8S)-3',8-Cyclo-7,8-dihydroguanosine 5'-triphosphate. GTP + S-Adenosyl-L-methionine + Reduced acceptor <=> (8S)-3',8-Cyclo-7,8-dihydroguanosine 5'-triphosphate + 5'-Deoxyadenosine + L-Methionine + Acceptor (R09394, EC 4.1.99.22). Catalysed by GTP 3',8-cyclase: moaA (I607_06475).
2) (8S)-3',8-Cyclo-7,8-dihydroguanosine 5'-triphosphate <=> Precursor Z. (8S)-3',8-Cyclo-7,8-dihydroguanosine 5'-triphosphate + H2O <=> Precursor Z + Diphosphate (R11372, EC 4.6.1.17). Catalysed by cyclic pyranopterin monophosphate synthase: I607_11145.
3) Precursor Z <=> Molybdopterin. Precursor Z + 2 Thiocarboxy-[sulfur-carrier protein] <=> Molybdopterin + 2 Sulfur-carrier protein (R09395, EC 2.8.1.12). Catalysed by molybdopterin synthase catalytic subunit: I607_11135.
4) Molybdopterin <=> Adenylated molybdopterin. ATP + Molybdopterin <=> Diphosphate + Adenylated molybdopterin (R09726, EC 2.7.7.75). Catalysed by molybdopterin adenylyltransferase: I607_11150.
5) Adenylated molybdopterin <=> Molybdoenzyme molybdenum cofactor. Adenylated molybdopterin + Molybdate <=> Molybdoenzyme molybdenum cofactor + AMP + H2O (R09735, EC 2.10.1.1). Catalysed by molybdopterin molybdotransferase: I607_10665.

Reaction sequence 31:
1) Uracil <=> (Z)-3-Ureidoacrylate peracid. Uracil + Reduced FMN + Oxygen <=> (Z)-3-Ureidoacrylate peracid + FMN (R09936, EC 1.14.99.46). Catalysed by pyrimidine oxygenase: I607_16325; flavin reductase: I607_16300.
2) (Z)-3-Ureidoacrylate peracid <=> (Z)-3-Peroxyaminoacrylate. (Z)-3-Ureidoacrylate peracid + H2O <=> (Z)-3-Peroxyaminoacrylate + Carbamate (R09947, EC 3.5.1.110). Catalysed by ureidoacrylate peracid hydrolase: I607_16320.
3) (Z)-3-Peroxyaminoacrylate <=> Aminoacrylate (R09982). Catalysed by aminoacrylate peracid reductase: I607_16315.
4) Aminoacrylate <=> 3-Oxopropanoate. Aminoacrylate + H2O <=> 3-Oxopropanoate + Ammonia (R09983, EC 3.5.1.-). Catalysed by aminoacrylate hydrolase: I607_16310.
5) 3-Oxopropanoate <=> 3-Hydroxypropanoate. 3-Hydroxypropanoate + NADP+ <=> 3-Oxopropanoate + NADPH + H+ (R09289, EC 1.1.1.-). Catalysed by 3-hydroxypropanoate dehydrogenase: I607_16305.

Reaction sequence 32:
1) IMP <=> N6-(1,2-Dicarboxyethyl)-AMP. GTP + IMP + L-Aspartate <=> GDP + Orthophosphate + N6-(1,2-Dicarboxyethyl)-AMP (R01135, EC 6.3.4.4). Catalysed by adenylosuccinate synthase: I607_02630.
2) N6-(1,2-Dicarboxyethyl)-AMP <=> AMP. N6-(1,2-Dicarboxyethyl)-AMP <=> Fumarate + AMP (R01083, EC 4.3.2.2). Catalysed by adenylosuccinate lyase: I607_08500.
3) AMP <=> ADP. ATP + AMP <=> 2 ADP (R00127, EC 2.7.4.3). Catalysed by adenylate kinase: I607_12375.
4) ADP <=> ATP. ATP + NDP <=> ADP + Nucleoside triphosphate (R00331, EC 2.7.4.6). Catalysed by nucleoside-diphosphate kinase: I607_13000.

Reaction sequence 33:
1) D-Ribulose 5-phosphate <=> D-Arabinose 5-phosphate. D-Arabinose 5-phosphate <=> D-Ribulose 5-phosphate (R01530, EC 5.3.1.13). Catalysed by arabinose-5-phosphate isomerase: I607_03825.
2) D-Arabinose 5-phosphate <=> 3-Deoxy-D-manno-octulosonate 8-phosphate. 3-Deoxy-D-manno-octulosonate 8-phosphate + Orthophosphate <=> Phosphoenolpyruvate + D-Arabinose 5-phosphate + H2O (R03254, EC 2.5.1.55). Catalysed by 2-dehydro-3-deoxyphosphooctonate aldolase (KDO 8-P synthase): I607_06975.
3) 3-Deoxy-D-manno-octulosonate 8-phosphate <=> 3-Deoxy-D-manno-octulosonate. 3-Deoxy-D-manno-octulosonate 8-phosphate + H2O <=> 3-Deoxy-D-manno-octulosonate + Orthophosphate (R03350, EC 3.1.3.45). Catalysed by 3-deoxy-D-manno-octulosonate 8-phosphate phosphatase (KDO 8-P phosphatase): I607_03820.
4) 3-Deoxy-D-manno-octulosonate <=> CMP-3-deoxy-D-manno-octulosonate. CTP + 3-Deoxy-D-manno-octulosonate <=> Diphosphate + CMP-3-deoxy-D-manno-octulosonate (R03351, EC 2.7.7.38). Catalysed by 3-deoxy-manno-octulosonate cytidylyltransferase (CMP-KDO synthetase): I607_09070.

Reaction sequence 34 (genes listed for only part of it):
1) L-Histidine <=> Urocanate. L-Histidine <=> Urocanate + Ammonia (R01168, EC 4.3.1.3). Catalysed by histidine ammonia-lyase: I607_04145.
2) Urocanate <=> 4-Imidazolone-5-propanoate. 4-Imidazolone-5-propanoate <=> Urocanate + H2O (R02914, EC 4.2.1.49). Catalysed by urocanate hydratase: I607_04140.
3) 4-Imidazolone-5-propanoate <=> N-Formimino-L-glutamate. 4-Imidazolone-5-propanoate + H2O <=> N-Formimino-L-glutamate (R02288, EC 3.5.2.7). Catalysed by imidazolonepropionase: I607_04130.
4) N-Formimino-L-glutamate <=> N-Formyl-L-glutamate. Reaction R02286. No gene is listed for this step.
5) N-Formyl-L-glutamate <=> L-Glutamate. Reaction R00525. No gene is listed for this step.
- Alternative to steps 4-5: N-Formimino-L-glutamate <=> L-Glutamate. N-Formimino-L-glutamate + H2O <=> L-Glutamate + Formamide (R02285, EC 3.5.3.8). Catalysed by formiminoglutamase: I607_04125.

Reaction sequence 35:
1) Sulfate <=> Adenylyl sulfate. ATP + Sulfate <=> Diphosphate + Adenylyl sulfate (R00529, EC 2.7.7.4). Catalysed by sulfate adenylyltransferase subunit 1: I607_05870; sulfate adenylyltransferase subunit 2: I607_05885.
2) Adenylyl sulfate <=> 3'-Phosphoadenylyl sulfate. ATP + Adenylyl sulfate <=> ADP + 3'-Phosphoadenylyl sulfate (R00509, EC 2.7.1.25). Catalysed by adenylylsulfate kinase: I607_05880.
3) 3'-Phosphoadenylyl sulfate <=> Sulfite. Thioredoxin + 3'-Phosphoadenylyl sulfate <=> Thioredoxin disulfide + Sulfite + Adenosine 3',5'-bisphosphate (R02021, EC 1.8.4.8). Catalysed by phosphoadenosine phosphosulfate reductase: I607_15990.
4) Sulfite <=> Hydrogen sulfide. Hydrogen sulfide + 3 NADP+ + 3 H2O <=> Sulfite + 3 NADPH + 3 H+ (R00858, EC 1.8.1.2). Catalysed by sulfite reductase (NADPH) flavoprotein alpha-component: I607_16000; sulfite reductase (NADPH) hemoprotein beta-component: I607_15995.

Reaction sequence 36:
1) Glycine + Lipoylprotein <=> [Protein]-S8-aminomethyldihydrolipoyllysine + CO2 (R03425, EC 1.4.4.2). Catalysed by glycine cleavage system P protein (glycine dehydrogenase): I607_14130.
2) [Protein]-S8-aminomethyldihydrolipoyllysine + Tetrahydrofolate <=> Dihydrolipoylprotein + 5,10-Methylenetetrahydrofolate + Ammonia (R04125, EC 2.1.2.10). Catalysed by glycine cleavage system T protein (aminomethyltransferase): gcvT (I607_14140).
3) Dihydrolipoylprotein <=> Lipoylprotein. Dihydrolipoylprotein + NAD+ <=> Lipoylprotein + NADH + H+ (R03815, EC 1.8.1.4). Catalysed by dihydrolipoyl dehydrogenase: I607_09870, I607_14280.
4) From the substrate of step 2: Glycine + Tetrahydrofolate <=> Ammonia + 5,10-Methylenetetrahydrofolate. Glycine + Tetrahydrofolate + NAD+ <=> 5,10-Methylenetetrahydrofolate + Ammonia + CO2 + NADH + H+ (R01221, EC 1.4.1.27). Catalysed by glycine cleavage system P protein (glycine dehydrogenase): I607_14130; dihydrolipoyl dehydrogenase: I607_09870, I607_14280; glycine cleavage system T protein (aminomethyltransferase): gcvT; glycine cleavage system H protein: I607_14135.

Reaction sequence 37:
1) D-Galactose <=> alpha-D-Galactose (R10619, EC 5.1.3.3). Catalysed by aldose 1-epimerase: I607_01085.
2) alpha-D-Galactose <=> alpha-D-Galactose 1-phosphate. ATP + alpha-D-Galactose <=> ADP + alpha-D-Galactose 1-phosphate (R01092, EC 2.7.1.6). Catalysed by galactokinase: I607_01095.
3) alpha-D-Galactose 1-phosphate + UDP-glucose <=> UDP-alpha-D-galactose + D-Glucose 1-phosphate. UDP-glucose + alpha-D-Galactose 1-phosphate <=> D-Glucose 1-phosphate + UDP-alpha-D-galactose (R00955, EC 2.7.7.12). Catalysed by UDPglucose--hexose-1-phosphate uridylyltransferase: I607_01090.
4) UDP-alpha-D-galactose <=> UDP-glucose. UDP-glucose <=> UDP-alpha-D-galactose (R00291, EC 5.1.3.2). Catalysed by UDP-glucose 4-epimerase: I607_04440.

Reaction sequence 38:
1) 3-Methyl-2-oxobutanoic acid + Acetyl-CoA <=> alpha-Isopropylmalate. alpha-Isopropylmalate + CoA <=> Acetyl-CoA + 3-Methyl-2-oxobutanoic acid + H2O (R01213, EC 2.3.3.13). Catalysed by 2-isopropylmalate synthase: I607_04335.
2) alpha-Isopropylmalate => (2R,3S)-3-Isopropylmalate. alpha-Isopropylmalate <=> 2-Isopropylmaleate + H2O (R03968, EC 4.2.1.33). Catalysed by 3-isopropylmalate/(R)-2-methylmalate dehydratase large subunit: I607_04325; 3-isopropylmalate/(R)-2-methylmalate dehydratase small subunit: leuD (I607_04320). Then: (2R,3S)-3-Isopropylmalate <=> 2-Isopropylmaleate + H2O (R04001, EC 4.2.1.33). Catalysed by 3-isopropylmalate/(R)-2-methylmalate dehydratase large subunit: I607_04325; 3-isopropylmalate/(R)-2-methylmalate dehydratase small subunit: leuD.
3) (2R,3S)-3-Isopropylmalate <=> 4-Methyl-2-oxopentanoate. (2R,3S)-3-Isopropylmalate + NAD+ <=> (2S)-2-Isopropyl-3-oxosuccinate + NADH + H+ (R04426, EC 1.1.1.85). Catalysed by 3-isopropylmalate dehydrogenase: I607_04330. Then: 4-Methyl-2-oxopentanoate + CO2 <=> (2S)-2-Isopropyl-3-oxosuccinate (R01652). Non-enzymatic.

Reaction sequence 39 (genes listed for only part of it):
1) Acetyl-CoA <=> Malonyl-CoA. ATP + Acetyl-CoA + HCO3- <=> ADP + Orthophosphate + Malonyl-CoA (R00742, EC 6.4.1.2). Catalysed by acetyl-CoA carboxylase, biotin carboxylase subunit: I607_18340; acetyl-CoA carboxylase carboxyl transferase subunit alpha: I607_04670; acetyl-CoA carboxylase carboxyl transferase subunit beta: I607_11920; acetyl-CoA carboxylase biotin carboxyl carrier protein: I607_18335.
2) Malonyl-CoA <=> Malonyl-[acyl-carrier protein]. Malonyl-CoA + Acyl-carrier protein <=> CoA + Malonyl-[acyl-carrier protein] (R01626, EC 2.3.1.39). Catalysed by [acyl-carrier-protein] S-malonyltransferase: I607_08010.
3) From the substrate of step 1: Acetyl-CoA <=> Acetyl-[acyl-carrier protein]. Reaction R01624. No gene is listed for this step.
4) Acetyl-[acyl-carrier protein] + Malonyl-[acyl-carrier protein] <=> Acetoacetyl-[acp]. Reaction R04355 (I607_11970, I607_08025), as in step 1 of reaction sequence 1.
- Alternative to steps 3-4: Acetyl-CoA + Malonyl-[acyl-carrier protein] <=> Acetoacetyl-[acp]. Acetyl-CoA + Malonyl-[acyl-carrier protein] <=> Acetoacetyl-[acp] + CoA + CO2 (R10707, EC 2.3.1.180). Catalysed by 3-oxoacyl-[acyl-carrier-protein] synthase III: I607_08005.

Reaction sequence 40:
1) D-Glucose 1-phosphate <=> dTDP-glucose. dTTP + D-Glucose 1-phosphate <=> Diphosphate + dTDP-glucose (R02328, EC 2.7.7.24). Catalysed by glucose-1-phosphate thymidylyltransferase: I607_16680.
2) dTDP-glucose <=> dTDP-4-oxo-6-deoxy-D-glucose. dTDP-glucose <=> dTDP-4-oxo-6-deoxy-D-glucose + H2O (R06513, EC 4.2.1.46). Catalysed by dTDP-glucose 4,6-dehydratase: I607_16665.
3) dTDP-4-oxo-6-deoxy-D-glucose <=> dTDP-4-dehydro-beta-L-rhamnose (R06514, EC 5.1.3.13). Catalysed by dTDP-4-dehydrorhamnose 3,5-epimerase: I607_16675.
4) dTDP-4-dehydro-beta-L-rhamnose <=> dTDP-L-rhamnose. dTDP-L-rhamnose + NADP+ <=> dTDP-4-dehydro-beta-L-rhamnose + NADPH + H+ (R02777, EC 1.1.1.133). Catalysed by dTDP-4-dehydrorhamnose reductase: I607_16670.

Reaction sequence 41 (genes listed for only part of it):
1) D-Glucose 1-phosphate <=> UDP-glucose. UTP + D-Glucose 1-phosphate <=> Diphosphate + UDP-glucose (R00289, EC 2.7.7.9). Catalysed by UTP--glucose-1-phosphate uridylyltransferase: I607_04495.
2) UDP-glucose <=> Amylose. Reaction R00292. No gene is listed for this step.
3) From the substrate of step 1: D-Glucose 1-phosphate <=> ADP-glucose. ATP + D-Glucose 1-phosphate <=> Diphosphate + ADP-glucose (R00948, EC 2.7.7.27). Catalysed by glucose-1-phosphate adenylyltransferase: glgC (I607_07705).
4) ADP-glucose <=> Amylose. ADP-glucose + Amylose <=> ADP + Amylose (R02421, EC 2.4.1.21). Catalysed by starch synthase: glgA (I607_01320).
5) Amylose <=> Starch (R02110, EC 2.4.1.18). Catalysed by 1,4-alpha-glucan branching enzyme: I607_11450.

Reaction sequence 42:
1) Octanoyl-[acp] <=> [Lipoyl-carrier protein E2]-N6-octanoyl-L-lysine. Octanoyl-[acp] + Lipoyl-carrier protein E2 <=> [Lipoyl-carrier protein E2]-N6-octanoyl-L-lysine + Acyl-carrier protein (R12427, EC 2.3.1.181). Catalysed by lipoyl(octanoyl) transferase: I607_08605.
2) [Lipoyl-carrier protein E2]-N6-octanoyl-L-lysine <=> Enzyme N6-(dihydrolipoyl)lysine. [Lipoyl-carrier protein E2]-N6-octanoyl-L-lysine + [Fe-S] cluster scaffold protein carrying a [4Fe-4S]2+ cluster + 2 S-Adenosyl-L-methionine + 2 Reduced [2Fe-2S] ferredoxin + 8 H+ <=> Enzyme N6-(dihydrolipoyl)lysine + [Fe-S] cluster scaffold protein + 2 Hydrogen sulfide + 4 Fe2+ + 2 L-Methionine + 2 5'-Deoxyadenosine + 2 Oxidized [2Fe-2S] ferredoxin (R12423, EC 2.8.1.8). Catalysed by lipoyl synthase: I607_08600.
3) From the substrate of step 1: Octanoyl-[acp] <=> [Glycine cleavage system H]-N6-octanoyl-L-lysine. Octanoyl-[acp] + Glycine cleavage system H <=> [Glycine cleavage system H]-N6-octanoyl-L-lysine + Acyl-carrier protein (R12428, EC 2.3.1.181). Catalysed by lipoyl(octanoyl) transferase: I607_08605.
4) [Glycine cleavage system H]-N6-octanoyl-L-lysine <=> Dihydrolipoylprotein. [Glycine cleavage system H]-N6-octanoyl-L-lysine + [Fe-S] cluster scaffold protein carrying a [4Fe-4S]2+ cluster + 2 S-Adenosyl-L-methionine + 2 Reduced [2Fe-2S] ferredoxin + 8 H+ <=> Dihydrolipoylprotein + [Fe-S] cluster scaffold protein + 2 Hydrogen sulfide + 4 Fe2+ + 2 L-Methionine + 2 5'-Deoxyadenosine + 2 Oxidized [2Fe-2S] ferredoxin (R12424, EC 2.8.1.8). Catalysed by lipoyl synthase: I607_08600.

Reaction sequence 43:
1) GMP <=> Guanosine. GMP + H2O <=> Guanosine + Orthophosphate (R01227, EC 3.1.3.-). Catalysed by GMP/IMP 5'-nucleotidase: I607_18565.
2) Guanosine <=> Guanine. Guanosine + Orthophosphate <=> Guanine + alpha-D-Ribose 1-phosphate (R02147, EC 2.4.2.1). Catalysed by purine-nucleoside/S-methyl-5'-thioadenosine phosphorylase / adenosine deaminase: I607_12470; purine/pyrimidine-nucleoside phosphorylase: I607_05205.
3) Guanine <=> Xanthine. Guanine + H2O <=> Xanthine + Ammonia (R01676, EC 3.5.4.3). Catalysed by guanine deaminase: I607_07250.
4) Xanthine <=> Urate. Xanthine + NAD+ + H2O <=> Urate + NADH + H+ (R02103, EC 1.17.1.4). Catalysed by xanthine dehydrogenase YagR molybdenum-binding subunit: I607_13695; xanthine dehydrogenase YagS FAD-binding subunit: I607_13690; xanthine dehydrogenase small subunit: I607_07275; xanthine dehydrogenase large subunit: I607_07270; xanthine dehydrogenase YagT iron-sulfur-binding subunit: I607_13685.

Reaction sequence 44:
1) 3-Phospho-D-glycerate <=> 3-Phosphonooxypyruvate. 3-Phospho-D-glycerate + NAD+ <=> 3-Phosphonooxypyruvate + NADH + H+ (R01513, EC 1.1.1.95). Catalysed by D-3-phosphoglycerate dehydrogenase / 2-oxoglutarate reductase: I607_14230.
2) 3-Phosphonooxypyruvate <=> O-Phospho-L-serine. O-Phospho-L-serine + 2-Oxoglutarate <=> 3-Phosphonooxypyruvate + L-Glutamate (R04173, EC 2.6.1.52). Catalysed by phosphoserine aminotransferase: I607_10480.
3) O-Phospho-L-serine <=> L-Serine. O-Phospho-L-serine + H2O <=> L-Serine + Orthophosphate (R00582, EC 3.1.3.3). Catalysed by phosphoserine phosphatase: I607_12620.

Reaction sequence 45:
1) L-Glutamate <=> L-Glutamyl 5-phosphate. ATP + L-Glutamate <=> ADP + L-Glutamyl 5-phosphate (R00239, EC 2.7.2.11). Catalysed by glutamate 5-kinase: I607_08785, I607_18880.
2) L-Glutamyl 5-phosphate <=> L-Glutamate 5-semialdehyde. L-Glutamate 5-semialdehyde + Orthophosphate + NADP+ <=> L-Glutamyl 5-phosphate + NADPH + H+ (R03313, EC 1.2.1.41). Catalysed by glutamate-5-semialdehyde dehydrogenase: I607_08790.
3) L-Glutamate 5-semialdehyde <=> (S)-1-Pyrroline-5-carboxylate. L-Glutamate 5-semialdehyde <=> (S)-1-Pyrroline-5-carboxylate + H2O (R03314). Non-enzymatic.
4) (S)-1-Pyrroline-5-carboxylate <=> L-Proline. L-Proline + NADP+ <=> (S)-1-Pyrroline-5-carboxylate + NADPH + H+ (R01251, EC 1.5.1.2). Catalysed by pyrroline-5-carboxylate reductase: I607_14600.

Reaction sequence 46:
1) Choline <=> Betaine aldehyde. Choline + Acceptor <=> Betaine aldehyde + Reduced acceptor (R01025, EC 1.1.99.1). Catalysed by choline dehydrogenase: I607_13560.
2) Betaine aldehyde <=> Betaine. Betaine aldehyde + NAD+ + H2O <=> Betaine + NADH + 2 H+ (R02565, EC 1.2.1.8). Catalysed by betaine-aldehyde dehydrogenase: I607_13555. Alternatively: Betaine aldehyde + NADP+ + H2O <=> Betaine + NADPH + 2 H+ (R02566, EC 1.2.1.8). Catalysed by betaine-aldehyde dehydrogenase: I607_13555.

Reaction sequence 47:
1) Carbamoyl phosphate + L-Ornithine <=> L-Citrulline. Carbamoyl phosphate + L-Ornithine <=> Orthophosphate + L-Citrulline (R01398, EC 2.1.3.3). Catalysed by ornithine carbamoyltransferase: I607_02365.
2) L-Citrulline + L-Aspartate <=> N-(L-Arginino)succinate. ATP + L-Citrulline + L-Aspartate <=> AMP + Diphosphate + N-(L-Arginino)succinate (R01954, EC 6.3.4.5). Catalysed by argininosuccinate synthase: I607_02360.
3) N-(L-Arginino)succinate <=> L-Arginine + Fumarate. N-(L-Arginino)succinate <=> Fumarate + L-Arginine (R01086, EC 4.3.2.1). Catalysed by argininosuccinate lyase: I607_02355.

Reaction sequence 48:
1) D-Fructose 6-phosphate <=> D-Mannose 6-phosphate. D-Mannose 6-phosphate <=> D-Fructose 6-phosphate (R00772, EC 5.3.1.8). Catalysed by mannose-1-phosphate guanylyltransferase / mannose-6-phosphate isomerase: I607_16650.
2) D-Mannose 6-phosphate <=> D-Mannose 1-phosphate (R01818, EC 5.4.2.8). Catalysed by phosphomannomutase: I607_09110.
3) D-Mannose 1-phosphate <=> GDP-mannose. GTP + D-Mannose 1-phosphate <=> Diphosphate + GDP-mannose (R00885, EC 2.7.7.13). Catalysed by mannose-1-phosphate guanylyltransferase: I607_16810; mannose-1-phosphate guanylyltransferase / mannose-6-phosphate isomerase: I607_16650.

Reaction sequence 49:
1) L-Serine <=> O-Acetyl-L-serine. L-Serine + Acetyl-CoA <=> O-Acetyl-L-serine + CoA (R00586, EC 2.3.1.30). Catalysed by serine O-acetyltransferase: I607_00925, I607_13055.
2) O-Acetyl-L-serine + Hydrogen sulfide <=> L-Cysteine. O-Acetyl-L-serine + Hydrogen sulfide <=> L-Cysteine + Acetate (R00897, EC 2.5.1.47). Catalysed by cysteine synthase: I607_05565, I607_10690.

Reaction sequence 50:
1) L-Glutamate <=> gamma-L-Glutamyl-L-cysteine. ATP + L-Glutamate + L-Cysteine <=> ADP + Orthophosphate + gamma-L-Glutamyl-L-cysteine (R00894, EC 6.3.2.2). Catalysed by glutamate---cysteine ligase: I607_05640.
2) gamma-L-Glutamyl-L-cysteine <=> Glutathione. ATP + gamma-L-Glutamyl-L-cysteine + Glycine <=> ADP + Orthophosphate + Glutathione (R00497, EC 6.3.2.3). Catalysed by glutathione synthase: I607_14565.

Reaction sequence 51:
1) Acetyl-CoA <=> Acetyl phosphate. Acetyl-CoA + Orthophosphate <=> CoA + Acetyl phosphate (R00230, EC 2.3.1.8). Catalysed by phosphate acetyltransferase: I607_06795.
2) Acetyl phosphate <=> Acetate. ATP + Acetate <=> ADP + Acetyl phosphate (R00315, EC 2.7.2.1). Catalysed by acetate kinase: I607_06790.

Reaction sequence 52:
1) Starch <=> D-Glucose 1-phosphate. Starch + Orthophosphate <=> Amylose + D-Glucose 1-phosphate (R02111, EC 2.4.1.1). Catalysed by glycogen phosphorylase: I607_07050; 4-alpha-glucanotransferase: malQ (I607_11455); pullulanase: I607_09185.
2) D-Glucose 1-phosphate <=> D-Glucose 6-phosphate (R08639, EC 5.4.2.2). Catalysed by phosphoglucomutase: I607_07045.

The pathway described above: Metabolic pathways - Alteromonas mediterranea U4
KEGG pathway amal01100
